Aminosugar metabolism in an organism or community that the file does not name
Subsystem of MegaModel for ASV00008 from 14 GCFs (ModelSEED/ProjectNotebooks), a genome-scale metabolic model of an organism or community that the file does not name. It holds 3 reactions and 5 genes.
The model file names no subsystems; reactions are grouped by the subsystem or pathway that their identifiers have in BiGG, VMH, KEGG or MetaCyc, so a group may be only a fragment of its pathway.

1. beta-1,4-N-acetylmannosaminyltransferase, EC 2.4.1.187
   UDP-N-acetyl-D-mannosamine + Undecaprenyl diphospho N-acetyl-glucosamine <-> N-Acetyl-beta-D-mannosaminyl-1,4-N-acetyl-D- glucosaminyldiphosphoundecaprenol + proton + UDP  (cytosol)
   Genes: HMPREF5175_RS05230
   MetaNetX MNXR71097

2. UDP-N-acetyl-D-glucosamine 2-epimerase (Hydrolysis), EC 3.2.1.183, 5.1.3.14, 5.1.3.7
   Water + UDP-N-acetyl-alpha-D-glucosamine(2-) <-> N-acetyl-D-mannosamine + proton + UDP  (cytosol)
   Genes: HMPREF5175_RS00635 or WP_003647585.1
   KEGG R00414; MetaNetX MNXR105025

3. UDP-N-acetylglucosamine 1-carboxyvinyltransferase (EC 2.5.1.7)
   Phosphoenolpyruvate + UDP-N-acetyl-alpha-D-glucosamine(2-) <-> UDP-N-acetyl-3-O-(1-carboxyvinyl)-D-glucosamine + hydrogenphosphate  (cytosol)
   Genes: WP_003647881.1 or HMPREF5175_RS06640
   MetaNetX MNXR55980